One subsystem of IAI1 (AuReMe/MeneVal), a genome-scale metabolic model of an organism or community that the file does not name: 4 reactions and 7 genes.

reaction | equation | compartment | EC | gene rule | PMID
ADP reductase | ADP + a reduced thioredoxin → dADP + an oxidized thioredoxin + H2O | cytosol | - | (ECIAI1_2772) or (ECIAI1_2312) or (ECIAI1_2771) or (ECIAI1_2313) or (ECIAI1_2893) | -
multifunctional nucleoside diphosphate kinase and apyrimidinic endonuclease and 3'-phosphodiesterase | dADP + ATP → dATP + ADP | cytosol | - | ECIAI1_2570 | -
anaerobic ribonucleoside-triphosphate reductase | formate + ATP + H+ → CO2 + dATP + H2O | cytosol | - | ECIAI1_4470 | -
ribonucleoside-diphosphate reductase 2 | ADP + a reduced NrdH glutaredoxin-like protein → dADP + an oxidized NrdH glutaredoxin-like protein + H2O | cytosol | - | (ECIAI1_2772) or (ECIAI1_2312) or (ECIAI1_2771) or (ECIAI1_2313) or (ECIAI1_2893) | -

Subsystem: adenosine deoxyribonucleotides de novo biosynthesis II